One subsystem of bin32.mdl (vicru93/Community-scale-metabolic-modelling-in-AD), a genome-scale metabolic model of an organism or community that the file does not name: 12 reactions and 29 genes.
The model file names no subsystems; reactions are grouped by the subsystem or pathway that their identifiers have in BiGG, VMH, KEGG or MetaCyc, so a group may be only a fragment of its pathway.

1. potassium irreversible transport via proton symporter, EC 2.A.37.-.-
   H+ [extracellular space] + K+ [extracellular space] <-> H+ [cytosol] + K+ [cytosol]
   Genes: (bin32_SPAdes_re-assembly_contigs.fa_assembly.RAST.CDS.223_mRNA and bin32_SPAdes_re-assembly_contigs.fa_assembly.RAST.CDS.223) or (bin32_SPAdes_re-assembly_contigs.fa_assembly.RAST.CDS.224 and bin32_SPAdes_re-assembly_contigs.fa_assembly.RAST.CDS.224_mRNA)
   MetaNetX MNXR100951

2. phosphate-transporting ATPase, EC 7.3.2.1, 3.6.3.27
   H2O [cytosol] + ATP [cytosol] + Phosphate [extracellular space] -> ADP [cytosol] + 2 Phosphate [cytosol] + H+ [cytosol]
   Genes: (bin32_SPAdes_re-assembly_contigs.fa_assembly.RAST.CDS.1221 and bin32_SPAdes_re-assembly_contigs.fa_assembly.RAST.CDS.1943 and bin32_SPAdes_re-assembly_contigs.fa_assembly.RAST.CDS.1942 and bin32_SPAdes_re-assembly_contigs.fa_assembly.RAST.CDS.1944 and bin32_SPAdes_re-assembly_contigs.fa_assembly.RAST.CDS.1220_mRNA and bin32_SPAdes_re-assembly_contigs.fa_assembly.RAST.CDS.1943_mRNA and bin32_SPAdes_re-assembly_contigs.fa_assembly.RAST.CDS.1221_mRNA and bin32_SPAdes_re-assembly_contigs.fa_assembly.RAST.CDS.1942_mRNA and bin32_SPAdes_re-assembly_contigs.fa_assembly.RAST.CDS.1220 and bin32_SPAdes_re-assembly_contigs.fa_assembly.RAST.CDS.1944_mRNA) or (bin32_SPAdes_re-assembly_contigs.fa_assembly.RAST.CDS.1494 and bin32_SPAdes_re-assembly_contigs.fa_assembly.RAST.CDS.1037_mRNA and bin32_SPAdes_re-assembly_contigs.fa_assembly.RAST.CDS.1494_mRNA and bin32_SPAdes_re-assembly_contigs.fa_assembly.RAST.CDS.1037)
   MetaNetX MNXR102870

3. Proton sodium antiport
   H+ [cytosol] + Na+ [extracellular space] <-> H+ [extracellular space] + Na+ [cytosol]
   Genes: bin32_SPAdes_re-assembly_contigs.fa_assembly.RAST.CDS.1116_mRNA and bin32_SPAdes_re-assembly_contigs.fa_assembly.RAST.CDS.2284 and bin32_SPAdes_re-assembly_contigs.fa_assembly.RAST.CDS.2284_mRNA and bin32_SPAdes_re-assembly_contigs.fa_assembly.RAST.CDS.1116
   MetaNetX MNXR101803

4. Chloride/proton antiport
   H+ [cytosol] + 2 Cl- [extracellular space] <-> H+ [extracellular space] + 2 Cl- [cytosol]
   Genes: bin32_SPAdes_re-assembly_contigs.fa_assembly.RAST.CDS.1368 and bin32_SPAdes_re-assembly_contigs.fa_assembly.RAST.CDS.1368_mRNA
   MetaNetX MNXR96796

5. Mercury (Hg+2) ABC transporter (periplasm)
   H2O [cytosol] + ATP [cytosol] + Hg2+ [cytosol] -> ADP [cytosol] + Phosphate [cytosol] + H+ [cytosol] + Hg2+ [extracellular space]
   Genes: bin32_SPAdes_re-assembly_contigs.fa_assembly.RAST.CDS.1875 and bin32_SPAdes_re-assembly_contigs.fa_assembly.RAST.CDS.1410 and bin32_SPAdes_re-assembly_contigs.fa_assembly.RAST.CDS.369 and bin32_SPAdes_re-assembly_contigs.fa_assembly.RAST.CDS.2078 and bin32_SPAdes_re-assembly_contigs.fa_assembly.RAST.CDS.1867
   MetaNetX MNXR100623

6. Ammonia transport via diffusion
   NH3 [extracellular space] <-> NH3 [cytosol]
   Rhea 28749; MetaNetX MNXR101950

7. ATP phosphohydrolase (ferric-ion-transporting), EC 3.6.3.30
   H2O [cytosol] + ATP [cytosol] + fe3 [extracellular space] -> ADP [cytosol] + Phosphate [cytosol] + H+ [cytosol] + fe3 [cytosol]
   Rhea 12333; MetaNetX MNXR99525

8. O2 transport via diffusion
   O2 [extracellular space] -> O2 [cytosol]
   MetaNetX MNXR102090

9. enterobactin Fe(III) binding (spontaneous)
   Enterobactin + fe3 <-> Fe-enterochlin  (extracellular space)
   MetaNetX MNXR135812

10. nitric oxide transport via diffusion (extracellular to periplasm)
   NO [cytosol] <-> NO [extracellular space]
   MetaNetX MNXR125235

11. nitrious oxide transport via diffusion (extracellular to periplasm)
   Nitrous oxide [cytosol] <-> Nitrous oxide [extracellular space]
   MetaNetX MNXR101797

12. calcium transport in/out via proton antiporter, EC 2.A.19.-.-
   Ca2+ [extracellular space] + H+ [cytosol] -> Ca2+ [cytosol] + H+ [extracellular space]
   MetaNetX MNXR96437

Genes: bin32_SPAdes_re-assembly_contigs.fa_assembly.RAST.CDS.223_mRNA, bin32_SPAdes_re-assembly_contigs.fa_assembly.RAST.CDS.223, bin32_SPAdes_re-assembly_contigs.fa_assembly.RAST.CDS.224, bin32_SPAdes_re-assembly_contigs.fa_assembly.RAST.CDS.224_mRNA, bin32_SPAdes_re-assembly_contigs.fa_assembly.RAST.CDS.1221, bin32_SPAdes_re-assembly_contigs.fa_assembly.RAST.CDS.1943, bin32_SPAdes_re-assembly_contigs.fa_assembly.RAST.CDS.1942, bin32_SPAdes_re-assembly_contigs.fa_assembly.RAST.CDS.1944, bin32_SPAdes_re-assembly_contigs.fa_assembly.RAST.CDS.1220_mRNA, bin32_SPAdes_re-assembly_contigs.fa_assembly.RAST.CDS.1943_mRNA, bin32_SPAdes_re-assembly_contigs.fa_assembly.RAST.CDS.1221_mRNA, bin32_SPAdes_re-assembly_contigs.fa_assembly.RAST.CDS.1942_mRNA, bin32_SPAdes_re-assembly_contigs.fa_assembly.RAST.CDS.1220, bin32_SPAdes_re-assembly_contigs.fa_assembly.RAST.CDS.1944_mRNA, bin32_SPAdes_re-assembly_contigs.fa_assembly.RAST.CDS.1494, bin32_SPAdes_re-assembly_contigs.fa_assembly.RAST.CDS.1037_mRNA, bin32_SPAdes_re-assembly_contigs.fa_assembly.RAST.CDS.1494_mRNA, bin32_SPAdes_re-assembly_contigs.fa_assembly.RAST.CDS.1037, bin32_SPAdes_re-assembly_contigs.fa_assembly.RAST.CDS.1116_mRNA, bin32_SPAdes_re-assembly_contigs.fa_assembly.RAST.CDS.2284, bin32_SPAdes_re-assembly_contigs.fa_assembly.RAST.CDS.2284_mRNA, bin32_SPAdes_re-assembly_contigs.fa_assembly.RAST.CDS.1116, bin32_SPAdes_re-assembly_contigs.fa_assembly.RAST.CDS.1368, bin32_SPAdes_re-assembly_contigs.fa_assembly.RAST.CDS.1368_mRNA, bin32_SPAdes_re-assembly_contigs.fa_assembly.RAST.CDS.1875, bin32_SPAdes_re-assembly_contigs.fa_assembly.RAST.CDS.1410, bin32_SPAdes_re-assembly_contigs.fa_assembly.RAST.CDS.369, bin32_SPAdes_re-assembly_contigs.fa_assembly.RAST.CDS.2078, bin32_SPAdes_re-assembly_contigs.fa_assembly.RAST.CDS.1867

Subsystem: Inorganic Ion Transport and Metabolism